# Cationic antimicrobial peptide (CAMP) resistance - Francisella tularensis subsp. tularensis SCHU S4
KEGG pathway ftu01503
Organism: Francisella tularensis subsp. tularensis SCHU S4 (Prokaryotes > Bacteria > other Gammaproteobacteria > Francisella)
Projected from a reference pathway through KEGG orthologs, so not all of it need apply to this organism.
Class: Human Diseases > Drug resistance: antimicrobial

Interactions and regulation (reference wiring, genes placed by orthology):
  FTT_0106c [acrA] binds FTT_0105c [acrB].
  The complex of FTT_0106c [acrA] + FTT_0105c [acrB] binds tolC.
  lpxA activates KDO2-lipid A.

Genes:
  FTT_0106c: RND efflux transporter [K03585]
  FTT_0105c: AcrB/AcrD/AcrF family transporter [K18138]
  tolC (FTT_1724c): outer membrane protein TolC [K12340]
  lpxA (FTT_1569c): acyl-[acyl-carrier-protein]--UDP-N-acetylglucosamine O-acyltransferase [K00677; EC 2.3.1.129]
